One subsystem of SRR9222363.asm1 (Gibbons-Lab/2021_microbiome_course_data), a genome-scale metabolic model of an organism or community that the file does not name: 112 reactions and 13 genes.
The model file names no subsystems; reactions are grouped by the subsystem or pathway that their identifiers have in BiGG, VMH, KEGG or MetaCyc, so a group may be only a fragment of its pathway.

1. 2-acyl-glycerophospho-ethanolamine acyltransferase (n-C14:0)
   2-Acyl-sn-glycero-3-phosphoethanolamine (n-C14:0) + ATP + Tetradecanoate (n-C14:0) → AMP + Phosphatidylethanolamine (ditetradecanoyl, n-C14:0) + Diphosphate  (cytosol)
   Genes: k141_84_181

2. 2-acyl-glycerophospho-ethanolamine acyltransferase (n-C16:0), EC 2.3.1.40
   2-Acyl-sn-glycero-3-phosphoethanolamine (n-C16:0) + ATP + Hexadecanoate (n-C16:0) → AMP + Phosphatidylethanolamine (dihexadecanoyl, n-C16:0) + Diphosphate  (cytosol)
   Genes: k141_84_181

3. 2-acyl-glycerophospho-ethanolamine acyltransferase (n-C18:0), EC 2.3.1.40
   2-Acyl-sn-glycero-3-phosphoethanolamine (n-C18:0) + ATP + Octadecanoate (n-C18:0) → AMP + Phosphatidylethanolamine (dioctadecanoyl, n-C18:0) + Diphosphate  (cytosol)
   Genes: k141_84_181

4. 2-acyl-glycerophospho-ethanolamine acyltransferase (n-C18:1)
   2-Acyl-sn-glycero-3-phosphoethanolamine (n-C18:1) + ATP + Octadecenoate (n-C18:1) → AMP + Phosphatidylethanolamine (dioctadec-11-enoyl, n-C18:1) + Diphosphate  (cytosol)
   Genes: k141_84_181

5. 2-acyl-glycerophospho-glycerol acyltransferase (n-C14:0)
   2-Acyl-sn-glycero-3-phosphoglycerol (n-C14:0) + ATP + Tetradecanoate (n-C14:0) → AMP + Phosphatidylglycerol (ditetradecanoyl, n-C14:0) + Diphosphate  (cytosol)
   Genes: k141_84_181

6. 2-acyl-glycerophospho-glycerol acyltransferase (n-C16:0)
   2-Acyl-sn-glycero-3-phosphoglycerol (n-C16:0) + ATP + Hexadecanoate (n-C16:0) → AMP + Phosphatidylglycerol (dihexadecanoyl, n-C16:0) + Diphosphate  (cytosol)
   Genes: k141_84_181

7. Cardiolipin synthase (n-C16:0)
   2 Phosphatidylglycerol (dihexadecanoyl, n-C16:0) ⇌ Cardiolipin (tetrahexadecanoyl, n-C16:0) + Glycerol  (cytosol)
   Genes: k141_18_20

8. CLS
   CDP-1,2-dihexadecanoylglycerol + Phosphatidylglycerol (dihexadecanoyl, n-C16:0) ⇌ Cardiolipin (tetrahexadecanoyl, n-C16:0) + CMP + H+  (cytosol)

9. 2-acyl-glycerophospho-glycerol acyltransferase (n-C18:0)
   2-Acyl-sn-glycero-3-phosphoglycerol (n-C18:0) + ATP + Octadecanoate (n-C18:0) → AMP + Phosphatidylglycerol (dioctadecanoyl, n-C18:0) + Diphosphate  (cytosol)
   Genes: k141_84_181

10. 2-acyl-glycerophospho-glycerol acyltransferase (n-C18:1)
   2-Acyl-sn-glycero-3-phosphoglycerol (n-C18:1) + ATP + Octadecenoate (n-C18:1) → AMP + Phosphatidylglycerol (dioctadec-11-enoyl, n-C18:1) + Diphosphate  (cytosol)
   Genes: k141_84_181

11. Acyl-(acyl carrier protein):phosphate acyltransferase (C12:0)
   Dodecanoyl-ACP (n-C12:0ACP) + H+ + Phosphate → Acyl carrier protein + Dodecanoly-phosphate (n-C12:0)  (cytosol)
   Genes: k141_25_12

12. Acyl-phosphate:glycerol-3-phosphate acyltransferase (C12:0)
   Dodecanoly-phosphate (n-C12:0) + Glycerol 3-phosphate → 1-dodecanoyl-sn-glycerol 3-phosphate + H+ + Phosphate  (cytosol)

13. 1-tetradecanoyl-sn-glycerol 3-phosphate O-acyltransferase (n-C12:0), EC 2.3.1.51
   1-dodecanoyl-sn-glycerol 3-phosphate + Dodecanoyl-ACP (n-C12:0ACP) → Acyl carrier protein + 1,2-didodecanoyl-sn-glycerol 3-phosphate  (cytosol)
   Genes: k141_86_98

14. CDP-diacylglycerol synthetase (n-C12:0), EC 2.7.7.41
   CTP + H+ + 1,2-didodecanoyl-sn-glycerol 3-phosphate → CDP-1,2-didodecanoylglycerol + Diphosphate  (cytosol)
   Genes: k141_106_27 or k141_89_32

15. Phosphatidylglycerol synthase (n-C12:0), EC 2.7.8.5
   CDP-1,2-didodecanoylglycerol + Glycerol 3-phosphate → CMP + H+ + Phosphatidylglycerophosphate (didodecanoyl, n-C12:0)  (cytosol)

16. Phosphatidylglycerol phosphate phosphatase (n-C14:0), EC 3.1.3.27
   H2O + Phosphatidylglycerophosphate (didodecanoyl, n-C12:0) → Phosphatidylglycerol (didodecanoyl, n-C12:0) + Phosphate  (cytosol)
   Genes: k141_106_73

17. Phosphatidylserine syntase (n-C12:0), EC 2.7.8.8
   CDP-1,2-didodecanoylglycerol + L-Serine → CMP + H+ + Phosphatidylserine (didodecanoyl, n-C12:0)  (cytosol)
   Genes: k141_138_15

18. Phosphatidylserine decarboxylase (n-C12:0), EC 4.1.1.65
   H+ + Phosphatidylserine (didodecanoyl, n-C12:0) → CO2 + Phosphatidylethanolamine (didodecanoyl, n-C12:0)  (cytosol)
   Genes: k141_138_14

19. Acyl-(acyl carrier protein):phosphate acyltransferase (C14:1)
   H+ + Phosphate + Cis-tetradec-7-enoyl-[acyl-carrier protein] (n-C14:1) → Acyl carrier protein + Tetradecanoyl-phosphate (n-C14:1)  (cytosol)
   Genes: k141_25_12

20. Acylphosphatase (C14:1)
   H2O + Tetradecanoyl-phosphate (n-C14:1) → 2 H+ + Phosphate + Tetradecenoate (n-C14:1)  (cytosol)

21. 2-acyl-glycerophospho-ethanolamine acyltransferase (n-C14:1)
   2-Acyl-sn-glycero-3-phosphoethanolamine (n-C14:1) + ATP + Tetradecenoate (n-C14:1) → AMP + Phosphatidylethanolamine (ditetradec-7-enoyl, n-C14:1) + Diphosphate  (cytosol)
   Genes: k141_84_181

22. 2-acyl-glycerophospho-glycerol acyltransferase (n-C14:1)
   2-Acyl-sn-glycero-3-phosphoglycerol (n-C14:1) + ATP + Tetradecenoate (n-C14:1) → AMP + Phosphatidylglycerol (ditetradec-7-enoyl, n-C14:1) + Diphosphate  (cytosol)
   Genes: k141_84_181

23. Acyl-(acyl carrier protein):phosphate acyltransferase (C16:1)
   H+ + Cis-hexadec-9-enoyl-[acyl-carrier protein] (n-C16:1) + Phosphate → Acyl carrier protein + Hexadecanoyl-phosphate (n-C16:1)  (cytosol)
   Genes: k141_25_12

24. Acyl-phosphate:glycerol-3-phosphate acyltransferase (C16:1)
   Glycerol 3-phosphate + Hexadecanoyl-phosphate (n-C16:1) → 1-hexadec-9-enoyl-sn-glycerol 3-phosphate + H+ + Phosphate  (cytosol)

25. 1-hexadec-7-enoyl-sn-glycerol 3-phosphate O-acyltransferase (n-C16:1), EC 2.3.1.51
   1-hexadec-9-enoyl-sn-glycerol 3-phosphate + Cis-hexadec-9-enoyl-[acyl-carrier protein] (n-C16:1) → Acyl carrier protein + 1,2-dihexadec-9-enoyl-sn-glycerol 3-phosphate  (cytosol)
   Genes: k141_86_98

26. CDP-diacylglycerol synthetase (n-C16:1), EC 2.7.7.41
   CTP + H+ + 1,2-dihexadec-9-enoyl-sn-glycerol 3-phosphate → CDP-1,2-dihexadec-9-enoylglycerol + Diphosphate  (cytosol)
   Genes: k141_106_27 or k141_89_32

27. Phosphatidylglycerol synthase (n-C16:1), EC 2.7.8.5
   CDP-1,2-dihexadec-9-enoylglycerol + Glycerol 3-phosphate → CMP + H+ + Phosphatidylglycerophosphate (dihexadec-9-enoyl, n-C16:1)  (cytosol)

28. Phosphatidylglycerol phosphate phosphatase (n-C16:1), EC 3.1.3.27
   H2O + Phosphatidylglycerophosphate (dihexadec-9-enoyl, n-C16:1) → Phosphatidylglycerol (dihexadec-9-enoyl, n-C16:1) + Phosphate  (cytosol)
   Genes: k141_106_73

29. Phosphatidylserine syntase (n-C16:1), EC 2.7.8.8
   CDP-1,2-dihexadec-9-enoylglycerol + L-Serine → CMP + H+ + Phosphatidylserine (dihexadec-9-enoyl, n-C16:1)  (cytosol)
   Genes: k141_138_15

30. Phosphatidylserine decarboxylase (n-C16:1), EC 4.1.1.65
   H+ + Phosphatidylserine (dihexadec-9-enoyl, n-C16:1) → CO2 + Phosphatidylethanolamine (dihexadec-9enoyl, n-C16:1)  (cytosol)
   Genes: k141_138_14

31. Diacylglycerol kinase (n-C12:0)
   1,2-Diacyl-sn-glycerol (didodecanoyl, n-C12:0) + ATP → ADP + H+ + 1,2-didodecanoyl-sn-glycerol 3-phosphate  (cytosol)
   Genes: k141_164_140

32. Diacylglycerol kinase (n-C14:0)
   1,2-Diacyl-sn-glycerol (ditetradecanoyl, n-C14:0) + ATP → ADP + H+ + 1,2-ditetradecanoyl-sn-glycerol 3-phosphate  (cytosol)
   Genes: k141_164_140

33. CDP-diacylglycerol synthetase (n-C14:0), EC 2.7.7.41
   CTP + H+ + 1,2-ditetradecanoyl-sn-glycerol 3-phosphate → CDP-1,2-ditetradecanoylglycerol + Diphosphate  (cytosol)
   Genes: k141_106_27 or k141_89_32

34. Phosphatidylglycerol synthase (n-C14:0)
   CDP-1,2-ditetradecanoylglycerol + Glycerol 3-phosphate → CMP + H+ + Phosphatidylglycerophosphate (ditetradecanoyl, n-C14:0)  (cytosol)

35. Phosphatidylglycerol phosphate phosphatase (n-C14:0)
   H2O + Phosphatidylglycerophosphate (ditetradecanoyl, n-C14:0) → Phosphatidylglycerol (ditetradecanoyl, n-C14:0) + Phosphate  (cytosol)
   Genes: k141_106_73

36. Diacylglycerol kinase (n-C16:0), EC 2.7.1.107
   1,2-Diacyl-sn-glycerol (dihexadecanoyl, n-C16:0) + ATP → ADP + H+ + 1,2-dihexadecanoyl-sn-glycerol 3-phosphate  (cytosol)
   Genes: k141_164_140

37. CDP-diacylglycerol synthetase (n-C16:0), EC 2.7.7.41
   CTP + H+ + 1,2-dihexadecanoyl-sn-glycerol 3-phosphate → CDP-1,2-dihexadecanoylglycerol + Diphosphate  (cytosol)
   Genes: k141_106_27 or k141_89_32

38. Phosphatidylglycerol synthase (n-C16:0), EC 2.7.8.5
   CDP-1,2-dihexadecanoylglycerol + Glycerol 3-phosphate → CMP + H+ + Phosphatidylglycerophosphate (dihexadecanoyl, n-C16:0)  (cytosol)

39. Phosphatidylglycerol phosphate phosphatase (n-C16:0), EC 3.1.3.27
   H2O + Phosphatidylglycerophosphate (dihexadecanoyl, n-C16:0) → Phosphatidylglycerol (dihexadecanoyl, n-C16:0) + Phosphate  (cytosol)
   Genes: k141_106_73

40. Diacylglycerol kinase (n-C16:1)
   1,2-Diacyl-sn-glycerol (dihexadec-9-enoyl, n-C16:1) + ATP → ADP + H+ + 1,2-dihexadec-9-enoyl-sn-glycerol 3-phosphate  (cytosol)
   Genes: k141_164_140

41. Diacylglycerol kinase (n-C18:0)
   1,2-Diacyl-sn-glycerol (dioctadecanoyl, n-C18:0) + ATP → ADP + H+ + 1,2-dioctadecanoyl-sn-glycerol 3-phosphate  (cytosol)
   Genes: k141_164_140

42. CDP-diacylglycerol synthetase (n-C18:0), EC 2.7.7.41
   CTP + H+ + 1,2-dioctadecanoyl-sn-glycerol 3-phosphate → CDP-1,2-dioctadecanoylglycerol + Diphosphate  (cytosol)
   Genes: k141_106_27 or k141_89_32

43. Phosphatidylglycerol synthase (n-C18:0), EC 2.7.8.5
   CDP-1,2-dioctadecanoylglycerol + Glycerol 3-phosphate → CMP + H+ + Phosphatidylglycerophosphate (dioctadecanoyl, n-C18:0)  (cytosol)

44. Phosphatidylglycerol phosphate phosphatase (n-C18:0), EC 3.1.3.27
   H2O + Phosphatidylglycerophosphate (dioctadecanoyl, n-C18:0) → Phosphatidylglycerol (dioctadecanoyl, n-C18:0) + Phosphate  (cytosol)
   Genes: k141_106_73

45. Diacylglycerol kinase (n-C18:1)
   1,2-Diacyl-sn-glycerol (dioctadec-11-enoyl, n-C18:1) + ATP → ADP + H+ + 1,2-dioctadec-11-enoyl-sn-glycerol 3-phosphate  (cytosol)
   Genes: k141_164_140

46. CDP-diacylglycerol synthetase (n-C18:1), EC 2.7.7.41
   CTP + H+ + 1,2-dioctadec-11-enoyl-sn-glycerol 3-phosphate → CDP-1,2-dioctadec-11-enoylglycerol + Diphosphate  (cytosol)
   Genes: k141_106_27 or k141_89_32

47. Phosphatidylglycerol synthase (n-C18:1), EC 2.7.8.5
   CDP-1,2-dioctadec-11-enoylglycerol + Glycerol 3-phosphate → CMP + H+ + Phosphatidylglycerophosphate (dioctadec-11-enoyl, n-C18:1)  (cytosol)

48. Phosphatidylglycerol phosphate phosphatase (n-C18:1), EC 3.1.3.27
   H2O + Phosphatidylglycerophosphate (dioctadec-11-enoyl, n-C18:1) → Phosphatidylglycerol (dioctadec-11-enoyl, n-C18:1) + Phosphate  (cytosol)
   Genes: k141_106_73

49. Glycerol 3 phosphate dehydrogenase  NAD, EC 1.1.1.8, 1.1.1.94
   Dihydroxyacetone phosphate + H+ + NADH ⇌ Glycerol 3-phosphate + NAD+  (cytosol)
   Genes: k141_81_50

50. Glycerol-3-phosphate acyltransferase (C12:0), EC 2.3.1.15
   Dodecanoyl-ACP (n-C12:0ACP) + Glycerol 3-phosphate → 1-dodecanoyl-sn-glycerol 3-phosphate + Acyl carrier protein  (cytosol)
   Genes: k141_25_12

51. Glycerol-3-phosphate acyltransferase (C14:1), EC 2.3.1.15
   Glycerol 3-phosphate + Cis-tetradec-7-enoyl-[acyl-carrier protein] (n-C14:1) → 1-tetradec-7-enoyl-sn-glycerol 3-phosphate + Acyl carrier protein  (cytosol)
   Genes: k141_25_12

52. 1-tetradec-7-enoyl-sn-glycerol 3-phosphate O-acyltransferase (n-C14:1), EC 2.3.1.51
   1-tetradec-7-enoyl-sn-glycerol 3-phosphate + Cis-tetradec-7-enoyl-[acyl-carrier protein] (n-C14:1) → Acyl carrier protein + 1,2-ditetradec-7-enoyl-sn-glycerol 3-phosphate  (cytosol)
   Genes: k141_86_98

53. CDP-diacylglycerol synthetase (n-C14:1), EC 2.7.7.41
   CTP + H+ + 1,2-ditetradec-7-enoyl-sn-glycerol 3-phosphate → CDP-1,2-ditetradec-7-enoylglycerol + Diphosphate  (cytosol)
   Genes: k141_89_32

54. Phosphatidylglycerol synthase (n-C14:1)
   CDP-1,2-ditetradec-7-enoylglycerol + Glycerol 3-phosphate → CMP + H+ + Phosphatidylglycerophosphate (ditetradec-7-enoyl, n-C14:1)  (cytosol)

55. Phosphatidylglycerol phosphate phosphatase (n-C14:1)
   H2O + Phosphatidylglycerophosphate (ditetradec-7-enoyl, n-C14:1) → Phosphatidylglycerol (ditetradec-7-enoyl, n-C14:1) + Phosphate  (cytosol)
   Genes: k141_106_73

56. Glycerol-3-phosphate acyltransferase (C16:1), EC 2.3.1.15
   Glycerol 3-phosphate + Cis-hexadec-9-enoyl-[acyl-carrier protein] (n-C16:1) → 1-hexadec-9-enoyl-sn-glycerol 3-phosphate + Acyl carrier protein  (cytosol)
   Genes: k141_25_12

57. Lysophospholipase L2 (2-acylglycerophosphoethanolamine, n-C12:0)
   2-Acyl-sn-glycero-3-phosphoethanolamine (n-C12:0) + H2O → Dodecanoate (n-C12:0) + Sn-Glycero-3-phosphoethanolamine + H+  (cytosol)

58. 2-acyl-glycerophospho-ethanolamine acyltransferase (n-C12:0)
   2-Acyl-sn-glycero-3-phosphoethanolamine (n-C12:0) + ATP + Dodecanoate (n-C12:0) → AMP + Phosphatidylethanolamine (didodecanoyl, n-C12:0) + Diphosphate  (cytosol)
   Genes: k141_84_181

59. 2-acyl-glycerophospho-glycerol acyltransferase (n-C12:0)
   2-Acyl-sn-glycero-3-phosphoglycerol (n-C12:0) + ATP + Dodecanoate (n-C12:0) → AMP + Phosphatidylglycerol (didodecanoyl, n-C12:0) + Diphosphate  (cytosol)
   Genes: k141_84_181

60. Glycerophosphodiester phosphodiesterase (Glycerophosphoethanolamine), EC 3.1.4.2, 3.1.4.46
   Sn-Glycero-3-phosphoethanolamine + H2O → Ethanolamine + Glycerol 3-phosphate + H+  (cytosol)
   Genes: k141_139_16

61. Lysophospholipase L2 (2-acylglycerophosphoethanolamine, n-C16:1)
   2-Acyl-sn-glycero-3-phosphoethanolamine (n-C16:1) + H2O → Sn-Glycero-3-phosphoethanolamine + H+ + Hexadecenoate (n-C16:1)  (cytosol)

62. 2-acyl-glycerophospho-ethanolamine acyltransferase (n-C16:1)
   2-Acyl-sn-glycero-3-phosphoethanolamine (n-C16:1) + ATP + Hexadecenoate (n-C16:1) → AMP + Phosphatidylethanolamine (dihexadec-9enoyl, n-C16:1) + Diphosphate  (cytosol)
   Genes: k141_84_181

63. 2-acyl-glycerophospho-glycerol acyltransferase (n-C16:1)
   2-Acyl-sn-glycero-3-phosphoglycerol (n-C16:1) + ATP + Hexadecenoate (n-C16:1) → AMP + Phosphatidylglycerol (dihexadec-9-enoyl, n-C16:1) + Diphosphate  (cytosol)
   Genes: k141_84_181

64. Lysophospholipase L2 (2-acylglycerophosphoglycerol, n-C12:0)
   2-Acyl-sn-glycero-3-phosphoglycerol (n-C12:0) + H2O → Dodecanoate (n-C12:0) + Glycerophosphoglycerol + H+  (cytosol)

65. Glycerophosphodiester phosphodiesterase (Glycerophosphoglycerol), EC 3.1.4.46
   Glycerophosphoglycerol + H2O → Glycerol 3-phosphate + Glycerol + H+  (cytosol)
   Genes: k141_139_16

66. Phosphatidylglycerol phosphate phosphatase (periplasm, n-C14:0), EC 3.1.3.27
   H2O + Phosphatidylglycerophosphate (didodecanoyl, n-C12:0) → Phosphatidylglycerol (didodecanoyl, n-C12:0) + Phosphate  (periplasm)
   Genes: k141_106_73

67. Cardiolipin synthase (periplasmic, n-C12:0)
   2 Phosphatidylglycerol (didodecanoyl, n-C12:0) ⇌ Cardiolipin (tetradodecanoyl, n-C12:0) + Glycerol  (periplasm)
   Genes: k141_18_20

68. Cardiolipin hydrolase (periplasm, n-C12:0)
   Cardiolipin (tetradodecanoyl, n-C12:0) + H2O → H+ + 1,2-didodecanoyl-sn-glycerol 3-phosphate + Phosphatidylglycerol (didodecanoyl, n-C12:0)  (periplasm)

69. Phosphatidate phosphatase (periplasmic, n-C12:0)
   H2O + 1,2-didodecanoyl-sn-glycerol 3-phosphate → 1,2-Diacyl-sn-glycerol (didodecanoyl, n-C12:0) + Phosphate  (periplasm)

70. Phospholipase A2 (phosphatidate, n-C12:0) (periplasm), EC 3.1.1.4
   H2O + 1,2-didodecanoyl-sn-glycerol 3-phosphate → 1-dodecanoyl-sn-glycerol 3-phosphate + Dodecanoate (n-C12:0) + H+  (periplasm)
   Genes: k141_86_147

71. Lysophospholipase L1 (2-acylglycerophosphotidate, n-C12:0) (periplasm), EC 3.1.1.5
   1-dodecanoyl-sn-glycerol 3-phosphate + H2O → Dodecanoate (n-C12:0) + Glycerol 3-phosphate + H+  (periplasm)

72. Phospholipase A1 (phosphatidylglycerol, n-C12:0) (periplasm)
   H2O + Phosphatidylglycerol (didodecanoyl, n-C12:0) → 2-Acyl-sn-glycero-3-phosphoglycerol (n-C12:0) + Dodecanoate (n-C12:0) + H+  (periplasm)
   Genes: k141_86_147

73. Cardiolipin synthase (periplasmic, n-C14:0)
   2 Phosphatidylglycerol (ditetradecanoyl, n-C14:0) ⇌ Cardiolipin (tetratetradecanoyl, n-C14:0) + Glycerol  (periplasm)
   Genes: k141_18_20

74. Cardiolipin hydrolase (periplasm, n-C14:0)
   Cardiolipin (tetratetradecanoyl, n-C14:0) + H2O → H+ + 1,2-ditetradecanoyl-sn-glycerol 3-phosphate + Phosphatidylglycerol (ditetradecanoyl, n-C14:0)  (periplasm)

75. Phosphatidate phosphatase (periplasmic, n-C14:0)
   H2O + 1,2-ditetradecanoyl-sn-glycerol 3-phosphate → 1,2-Diacyl-sn-glycerol (ditetradecanoyl, n-C14:0) + Phosphate  (periplasm)

76. Phospholipase A1 (phosphatidylglycerol, n-C14:0) (periplasm)
   H2O + Phosphatidylglycerol (ditetradecanoyl, n-C14:0) → 2-Acyl-sn-glycero-3-phosphoglycerol (n-C14:0) + H+ + Tetradecanoate (n-C14:0)  (periplasm)
   Genes: k141_86_147

77. Cardiolipin synthase (periplasmic, n-C14:1)
   2 Phosphatidylglycerol (ditetradec-7-enoyl, n-C14:1) ⇌ Cardiolipin (tetratetradec-7-enoyl, n-C14:1) + Glycerol  (periplasm)
   Genes: k141_18_20

78. Cardiolipin hydrolase (periplasm, n-C14:1)
   Cardiolipin (tetratetradec-7-enoyl, n-C14:1) + H2O → H+ + 1,2-ditetradec-7-enoyl-sn-glycerol 3-phosphate + Phosphatidylglycerol (ditetradec-7-enoyl, n-C14:1)  (periplasm)

79. Phospholipase A2 (phosphatidate, n-C14:1) (periplasm), EC 3.1.1.4
   H2O + 1,2-ditetradec-7-enoyl-sn-glycerol 3-phosphate → 1-tetradec-7-enoyl-sn-glycerol 3-phosphate + H+ + Tetradecenoate (n-C14:1)  (periplasm)
   Genes: k141_86_147

80. Lysophospholipase L1 (2-acylglycerophosphotidate, n-C14:1) (periplasm), EC 3.1.1.5
   1-tetradec-7-enoyl-sn-glycerol 3-phosphate + H2O → Glycerol 3-phosphate + H+ + Tetradecenoate (n-C14:1)  (periplasm)

81. Phospholipase A1 (phosphatidylglycerol, n-C14:1) (periplasm)
   H2O + Phosphatidylglycerol (ditetradec-7-enoyl, n-C14:1) → 2-Acyl-sn-glycero-3-phosphoglycerol (n-C14:1) + H+ + Tetradecenoate (n-C14:1)  (periplasm)
   Genes: k141_86_147

82. Cardiolipin synthase (periplasmic, n-C16:0)
   2 Phosphatidylglycerol (dihexadecanoyl, n-C16:0) ⇌ Cardiolipin (tetrahexadecanoyl, n-C16:0) + Glycerol  (periplasm)
   Genes: k141_18_20

83. Cardiolipin hydrolase (periplasm, n-C16:0)
   Cardiolipin (tetrahexadecanoyl, n-C16:0) + H2O → H+ + 1,2-dihexadecanoyl-sn-glycerol 3-phosphate + Phosphatidylglycerol (dihexadecanoyl, n-C16:0)  (periplasm)

84. Phosphatidate phosphatase (periplasmic, n-C16:0), EC 3.1.3.4
   H2O + 1,2-dihexadecanoyl-sn-glycerol 3-phosphate → 1,2-Diacyl-sn-glycerol (dihexadecanoyl, n-C16:0) + Phosphate  (periplasm)

85. Phospholipase A1 (phosphatidylglycerol, n-C16:0) (periplasm)
   H2O + Phosphatidylglycerol (dihexadecanoyl, n-C16:0) → 2-Acyl-sn-glycero-3-phosphoglycerol (n-C16:0) + H+ + Hexadecanoate (n-C16:0)  (periplasm)
   Genes: k141_86_147

86. Cardiolipin synthase (periplasmic, n-C16:1)
   2 Phosphatidylglycerol (dihexadec-9-enoyl, n-C16:1) ⇌ Cardiolipin (tetrahexadec-9-enoyl, n-C16:1) + Glycerol  (periplasm)
   Genes: k141_18_20

87. Cardiolipin hydrolase (periplasm, n-C16:1)
   Cardiolipin (tetrahexadec-9-enoyl, n-C16:1) + H2O → H+ + 1,2-dihexadec-9-enoyl-sn-glycerol 3-phosphate + Phosphatidylglycerol (dihexadec-9-enoyl, n-C16:1)  (periplasm)

88. Phosphatidate phosphatase (periplasmic, n-C16:1)
   H2O + 1,2-dihexadec-9-enoyl-sn-glycerol 3-phosphate → 1,2-Diacyl-sn-glycerol (dihexadec-9-enoyl, n-C16:1) + Phosphate  (periplasm)

89. Phospholipase A2 (phosphatidate, n-C16:1) (periplasm)
   H2O + 1,2-dihexadec-9-enoyl-sn-glycerol 3-phosphate → 1-hexadec-9-enoyl-sn-glycerol 3-phosphate + H+ + Hexadecenoate (n-C16:1)  (periplasm)
   Genes: k141_86_147

90. Lysophospholipase L1 (2-acylglycerophosphotidate, n-C16:1) (periplasm)
   1-hexadec-9-enoyl-sn-glycerol 3-phosphate + H2O → Glycerol 3-phosphate + H+ + Hexadecenoate (n-C16:1)  (periplasm)

91. Phospholipase A1 (phosphatidylglycerol, n-C16:1) (periplasm)
   H2O + Phosphatidylglycerol (dihexadec-9-enoyl, n-C16:1) → 2-Acyl-sn-glycero-3-phosphoglycerol (n-C16:1) + H+ + Hexadecenoate (n-C16:1)  (periplasm)
   Genes: k141_86_147

92. Cardiolipin synthase (periplasmic, n-C18:0)
   2 Phosphatidylglycerol (dioctadecanoyl, n-C18:0) ⇌ Cardiolipin (tetraoctadecanoyl, n-C18:0) + Glycerol  (periplasm)
   Genes: k141_18_20

93. Cardiolipin hydrolase (periplasm, n-C18:0)
   Cardiolipin (tetraoctadecanoyl, n-C18:0) + H2O → H+ + 1,2-dioctadecanoyl-sn-glycerol 3-phosphate + Phosphatidylglycerol (dioctadecanoyl, n-C18:0)  (periplasm)

94. Phosphatidate phosphatase (periplasmic, n-C18:0)
   H2O + 1,2-dioctadecanoyl-sn-glycerol 3-phosphate → 1,2-Diacyl-sn-glycerol (dioctadecanoyl, n-C18:0) + Phosphate  (periplasm)

95. Phospholipase A1 (phosphatidylglycerol, n-C18:0) (periplasm)
   H2O + Phosphatidylglycerol (dioctadecanoyl, n-C18:0) → 2-Acyl-sn-glycero-3-phosphoglycerol (n-C18:0) + H+ + Octadecanoate (n-C18:0)  (periplasm)
   Genes: k141_86_147

96. Cardiolipin synthase (periplasmic, n-C18:1)
   2 Phosphatidylglycerol (dioctadec-11-enoyl, n-C18:1) ⇌ Cardiolipin (tetraoctadec-11-enoyl, n-C18:1) + Glycerol  (periplasm)
   Genes: k141_18_20

97. Cardiolipin hydrolase (periplasm, n-C18:1)
   Cardiolipin (tetraoctadec-11-enoyl, n-C18:1) + H2O → H+ + 1,2-dioctadec-11-enoyl-sn-glycerol 3-phosphate + Phosphatidylglycerol (dioctadec-11-enoyl, n-C18:1)  (periplasm)

98. Phosphatidate phosphatase (periplasmic, n-C18:1)
   H2O + 1,2-dioctadec-11-enoyl-sn-glycerol 3-phosphate → 1,2-Diacyl-sn-glycerol (dioctadec-11-enoyl, n-C18:1) + Phosphate  (periplasm)

99. Phospholipase A1 (phosphatidylglycerol, n-C18:1) (periplasm)
   H2O + Phosphatidylglycerol (dioctadec-11-enoyl, n-C18:1) → 2-Acyl-sn-glycero-3-phosphoglycerol (n-C18:1) + H+ + Octadecenoate (n-C18:1)  (periplasm)
   Genes: k141_86_147

100. Phosphatidylglycerol phosphate phosphatase (periplasm, n-C14:0)
   H2O + Phosphatidylglycerophosphate (ditetradecanoyl, n-C14:0) → Phosphatidylglycerol (ditetradecanoyl, n-C14:0) + Phosphate  (periplasm)
   Genes: k141_106_73

101. Phosphatidylglycerol phosphate phosphatase (periplasm, n-C14:1)
   H2O + Phosphatidylglycerophosphate (ditetradec-7-enoyl, n-C14:1) → Phosphatidylglycerol (ditetradec-7-enoyl, n-C14:1) + Phosphate  (periplasm)
   Genes: k141_106_73

102. Phosphatidylglycerol phosphate phosphatase (periplasm, n-C16:0), EC 3.1.3.27
   H2O + Phosphatidylglycerophosphate (dihexadecanoyl, n-C16:0) → Phosphatidylglycerol (dihexadecanoyl, n-C16:0) + Phosphate  (periplasm)
   Genes: k141_106_73

103. Phosphatidylglycerol phosphate phosphatase (periplasm, n-C16:1), EC 3.1.3.27
   H2O + Phosphatidylglycerophosphate (dihexadec-9-enoyl, n-C16:1) → Phosphatidylglycerol (dihexadec-9-enoyl, n-C16:1) + Phosphate  (periplasm)
   Genes: k141_106_73

104. Phosphatidylglycerol phosphate phosphatase (periplasm, n-C18:0), EC 3.1.3.27
   H2O + Phosphatidylglycerophosphate (dioctadecanoyl, n-C18:0) → Phosphatidylglycerol (dioctadecanoyl, n-C18:0) + Phosphate  (periplasm)
   Genes: k141_106_73

105. Phosphatidylglycerol phosphate phosphatase (periplasm, n-C18:1), EC 3.1.3.27
   H2O + Phosphatidylglycerophosphate (dioctadec-11-enoyl, n-C18:1) → Phosphatidylglycerol (dioctadec-11-enoyl, n-C18:1) + Phosphate  (periplasm)
   Genes: k141_106_73

106. Phospholipase A1 (phosphatidylethanolamine, n-C12:0) (periplasm)
   H2O + Phosphatidylethanolamine (didodecanoyl, n-C12:0) → 2-Acyl-sn-glycero-3-phosphoethanolamine (n-C12:0) + Dodecanoate (n-C12:0) + H+  (periplasm)
   Genes: k141_86_147

107. Phospholipase A1 (phosphatidylethanolamine, n-C14:0) (periplasm)
   H2O + Phosphatidylethanolamine (ditetradecanoyl, n-C14:0) → 2-Acyl-sn-glycero-3-phosphoethanolamine (n-C14:0) + H+ + Tetradecanoate (n-C14:0)  (periplasm)
   Genes: k141_86_147

108. Phospholipase A1 (phosphatidylethanolamine, n-C14:1) (periplasm)
   H2O + Phosphatidylethanolamine (ditetradec-7-enoyl, n-C14:1) → 2-Acyl-sn-glycero-3-phosphoethanolamine (n-C14:1) + H+ + Tetradecenoate (n-C14:1)  (periplasm)
   Genes: k141_86_147

109. Phospholipase A1 (phosphatidylethanolamine, n-C16:0) (periplasm), EC 3.1.1.32
   H2O + Phosphatidylethanolamine (dihexadecanoyl, n-C16:0) → 2-Acyl-sn-glycero-3-phosphoethanolamine (n-C16:0) + H+ + Hexadecanoate (n-C16:0)  (periplasm)
   Genes: k141_86_147

110. Phospholipase A1 (phosphatidylethanolamine, n-C16:1) (periplasm)
   H2O + Phosphatidylethanolamine (dihexadec-9enoyl, n-C16:1) → 2-Acyl-sn-glycero-3-phosphoethanolamine (n-C16:1) + H+ + Hexadecenoate (n-C16:1)  (periplasm)
   Genes: k141_86_147

111. Phospholipase A1 (phosphatidylethanolamine, n-C18:0) (periplasm), EC 3.1.1.32
   H2O + Phosphatidylethanolamine (dioctadecanoyl, n-C18:0) → 2-Acyl-sn-glycero-3-phosphoethanolamine (n-C18:0) + H+ + Octadecanoate (n-C18:0)  (periplasm)
   Genes: k141_86_147

112. Phospholipase A1 (phosphatidylethanolamine, n-C18:1) (periplasm)
   H2O + Phosphatidylethanolamine (dioctadec-11-enoyl, n-C18:1) → 2-Acyl-sn-glycero-3-phosphoethanolamine (n-C18:1) + H+ + Octadecenoate (n-C18:1)  (periplasm)
   Genes: k141_86_147

Genes: k141_84_181, k141_25_12, k141_86_98, k141_18_20, k141_164_140, k141_106_27, k141_89_32, k141_81_50, k141_139_16, k141_106_73, k141_86_147, k141_138_14, k141_138_15

Subsystem: Glycerophospholipid metabolism